A KEGG organism pathway
Organism: Methanobacterium formicicum DSM1535 (Prokaryotes > Archaea > Methanobacteriota > Methanobacterium)
Genes are placed on KEGG's reference pathway by orthology. The organism may not use every step.
Only part of this genome's gene assignments is listed here.

Genes
* eif2a (DSM1535_1193): translation initiation factor 2 subunit 1 [K03237]
* eif2b (DSM1535_0675): translation initiation factor 2 subunit 2 [K03238]
* eif2g (DSM1535_0587): translation initiation factor 2 subunit 3 [K03242]
* dnaK (DSM1535_1169): molecular chaperone DnaK [K04043]

The pathway described above: Integrated stress response (ISR) signaling pathway - Methanobacterium formicicum DSM1535
KEGG pathway mfi04156
Class: Cellular Processes > Cell growth and death
